One subsystem of AGORA2 Escherichia coli KTE221, a genome-scale metabolic model of Escherichia coli KTE221, version 2.01: 37 reactions and 42 genes.

1. 2-Aryl-2-methylmalonate carboxy-lyase
   2-Aryl-2-methylmalonate + H+ <=> 2-Arylpropionate + CO2  (cytosol)
   Genes: WP_001283499.1 or A17G_RS04715

2. (S)-N-acetylphenylethylamine:H2O hydrolase
   H2O + N-Acetylphenylethylamine <=> Acetate + 2-phenylethanamine  (cytosol)
   Genes: WP_001329456.1

3. Cephalosporin-C acetylhdrolase
   Cephalosporin C + H2O <=> Acetate + Deacetylcephalosporin C + H+  (cytosol)
   Genes: WP_001296987.1

4. alcophosphamide:NAD+ oxidoreductase
   Aldophosphamide + H+ + NADH <=> Alcophosphamide + NAD+  (cytosol)
   Genes: A17G_RS16865 or WP_000737352.1 or A17G_RS11185 or A17G_RS09380 or A17G_RS15700 or WP_000855625.1 or A17G_RS20415

5. benzene-1,4-dicarboxylate, NADH:oxygen oxidoreductase
   1,4-Benzenedicarboxylic acid + H+ + NADH + O2 => (3S,4R)-3,4-Dihydroxycyclohexa-1,5-diene-1,4-dicarboxylate + NAD+  (cytosol)
   Genes: WP_001774579.1

6. 2-carboxybenzaldehyde dehydrogenase
   H2O + NAD+ + o-Formylbenzoic acid <=> 2 H+ + NADH + Phthalate  (cytosol)
   Genes: WP_001289162.1 or WP_000799956.1 or A17G_RS21145

7. Cyclohexylamine:oxygen oxidoreductase (deaminating)
   Cyclohexylamine + H2O + O2 => Cyclohexanone + Hydrogen peroxide + Ammonium  (cytosol)
   Genes: WP_001094499.1 or A17G_RS03750

8. (1-Hydroxycyclohexan-1-yl)acetyl-CoA cyclohexanone-lyase
   (1-Hydroxycyclohexan-1-yl)acetyl-CoA <=> Acetyl-CoA + Cyclohexanone + H+  (cytosol)
   Genes: A17G_RS15570 or WP_001013499.1

9. cis-3-Chloro-2-propene-1-ol:NAD+ oxidoreductase
   cis-3-Chloro-2-propene-1-ol + NAD+ <=> cis-3-Chloroallyl aldehyde + H+ + NADH  (cytosol)
   Genes: A17G_RS16865 or WP_000737352.1 or A17G_RS11185 or A17G_RS09380 or A17G_RS15700 or WP_000855625.1 or A17G_RS20415

10. Malonyl-CoA:3,4-dichloroaniline N-malonyltransferase
   3,4-Dichloroaniline + Malonyl-CoA <=> N-(3,4-Dichlorophenyl)-malonamate + CoA  (cytosol)
   Genes: WP_000187892.1 or A17G_RS09450

11. Dichloromethane chloride-lyase (chloride-hydrolysing)
   Dichloromethane + H2O <=> 2 Hydrochloric Acid + formaldehyde  (cytosol)
   Genes: A17G_RS01045 or WP_001774651.1 or A17G_RS19210

12. formaldehyde:NAD+ oxidoreductase (mycothiol-formylating)
   formaldehyde + Mycothiol + NAD+ <=> H+ + NADH + S-Formylmycothiol  (cytosol)
   Genes: WP_001289162.1 or A17G_RS21145 or WP_000799956.1

13. 5,6-dihydro-5-fluorouracil amidohydrolase
   5,6-Dihydro-5-fluorouracil + H2O <=> alpha-Fluoro-beta-ureidopropionic acid + H+  (cytosol)
   Genes: A17G_RS17425

14. 5-deoxy-5-fluorocytidine aminohydrolase
   5-Deoxy-5-fluorocytidine + H2O + H+ <=> 5-Deoxy-5-fluorouridine + Ammonium  (cytosol)
   Genes: A17G_RS14755

15. N-Formimino-L-aspartate iminohydrolase
   H2O + N-Formimino-L-aspartate <=> N-Formyl-L-aspartate + Ammonium  (cytosol)
   Genes: A17G_RS14820

16. ATP:5-fluorodeoxyuridine 5-phosphotransferase
   5-Fluorodeoxyuridine + ATP <=> 5-Fluorodeoxyuridine monophosphate + ADP  (cytosol)
   Genes: WP_001173673.1

17. ATP:5-fluorouridine 5-phosphotransferase
   5-Fluorouridine + ATP <=> 5-Fluorouridine monophosphate + ADP  (cytosol)
   Genes: WP_000808376.1 or A17G_RS02725

18. 5-fluorouridine monophosphate:diphosphate phospho-alpha-D-ribosyl-transferase
   5-Fluorouracil + H+ + 5-Phospho-alpha-D-ribose 1-diphosphate <=> 5-Fluorouridine monophosphate + Diphosphate  (cytosol)
   Genes: WP_000334220.1 or A17G_RS04955

19. ATP:guanidinoethyyl-methyl-phosphate phosphotransferase
   ATP + Guanidinoethyl methyl phosphate <=> ADP + H+ + N-Phosphoguanidinoethyl methyl phosphate  (cytosol)
   Genes: A17G_RS04120 or WP_000529576.1

20. 4-Hydroxybenzoylformate carboxy-lyase
   4-Hydroxybenzoylformate + H+ <=> 4-Hydroxybenzaldehyde (iJN746) + CO2  (cytosol)
   Genes: A17G_RS07655

21. Trichloroethanol:NAD+ Oxidoreductase, EC 1.1.1.1
   Chloral Hydrate + H+ + NADH => Trichloroethanol + H2O + NAD+  (cytosol)
   Genes: A17G_RS09380 or A17G_RS11185 or WP_000737352.1 or A17G_RS16865 or WP_000855625.1 or A17G_RS15700 or A17G_RS20415

22. 4-Hydroxymethylsalicylaldehyde: NAD+ Oxidoreductase
   2-Hydroxy-4-hydroxymethyl-benzaldehyde + H2O + NAD+ <=> 4-Hydroxymethylsalicylate + 2 H+ + NADH  (cytosol)
   Genes: WP_001289162.1 or A17G_RS21145 or WP_000799956.1

23. 1-Hydroxy-2-naphthaldehyde: NAD+ Oxidoreductase
   1-Hydroxy-2-naphthaldehyde + H2O + NAD+ <=> 1-Hydroxy-2-naphthoate + 2 H+ + NADH  (cytosol)
   Genes: WP_001289162.1 or A17G_RS21145 or WP_000799956.1

24. 2-hydroxy-6-oxocyclohexane-1-carbonyl-CoA hydrolase (decyclizing)
   6-Oxo-2-hydroxycyclohexane-1-carboxyl-CoA + H2O <=> 3-Hydroxypimelyl-CoA + H+  (cytosol)
   Genes: WP_000425460.1 or A17G_RS15555 or A17G_RS05720

25. 4-hydroxy-5-phenyltetrahydro-1,3-oxazin-2-one:NAD+ oxidoreductase
   4-Hydroxy-5-phenyltetrahydro-1,3-oxazin-2-one + NAD+ <=> 5-Phenyl-1,3-oxazinane-2,4-dione + H+ + NADH  (cytosol)
   Genes: A17G_RS09380 or A17G_RS11185 or WP_000737352.1 or A17G_RS16865 or A17G_RS15700 or WP_000855625.1 or A17G_RS20415

26. 3-Isopropylbut-3-enoyl-CoA thioesterase
   3-Isopropylbut-3-enoyl-CoA + H2O <=> 3-Isopropylbut-3-enoic acid + CoA + 2 H+  (cytosol)
   Genes: A17G_RS15555 or A17G_RS05720 or WP_000425460.1

27. 2-Ketocyclohexane-1-carboxyl-CoA Hydrolase
   2-Oxocyclohexane-1-carbonyl-CoA + H2O <=> 2 H+ + Pimeloyl-CoA  (cytosol)
   Genes: A17G_RS05720 or A17G_RS15555 or WP_000425460.1

28. ATP:5-methyldeoxycytidine-5-phosphate phosphotransferase
   ATP + Deoxy-5-methylcytidylate <=> 5-Methyldeoxycytidine diphosphate + ADP  (cytosol)
   Genes: WP_000224573.1

29. 3-Methylsalicylaldehyde: NAD+ Oxidoreductase
   H2O + 2-Hydroxy-3-methylbenzaldehyde + NAD+ <=> 3-Methylsalicylate + 2 H+ + NADH  (cytosol)
   Genes: WP_000799956.1 or A17G_RS21145 or WP_001289162.1

30. 1-Naphthaldehyde: NAD+ Oxidoreductase
   1-Naphthaldehyde + H2O + NAD+ <=> alpha-Naphthoic acid + 2 H+ + NADH  (cytosol)
   Genes: WP_001289162.1 or A17G_RS21145 or WP_000799956.1

31. 2-Naphthaldehyde: NAD+ Oxidoreductase
   2-Naphthaldehyde + H2O + NAD+ <=> beta-Naphthoic acid + 2 H+ + NADH  (cytosol)
   Genes: WP_000799956.1 or A17G_RS21145 or WP_001289162.1

32. Penicillin hydrolase
   H2O + Penicillin <=> H+ + Penicilloic acid  (cytosol)
   Genes: A17G_RS17425

33. Penicillin G Hydrolase
   H2O + Penicillin G => Benzylpenicilloic acid + H+  (cytosol)
   Genes: A17G_RS17425

34. 2-phenyl-1,3-propanediol monocarbamate:NAD+ oxidoreductase
   2-Phenyl-1,3-propanediol monocarbamate + NAD+ <=> 3-Carbamoyl-2-phenylpropionaldehyde + H+ + NADH  (cytosol)
   Genes: A17G_RS15700 or WP_000855625.1 or A17G_RS20415 or WP_000737352.1 or A17G_RS16865 or A17G_RS09380 or A17G_RS11185

35. trans-3-Chloro-2-propene-1-ol:NAD+ oxidoreductase
   NAD+ + trans-3-Chloro-2-propene-1-ol <=> H+ + NADH + trans-3-Chloroallyl aldehyde  (cytosol)
   Genes: A17G_RS15700 or WP_000855625.1 or A17G_RS20415 or A17G_RS09380 or A17G_RS11185 or WP_000737352.1 or A17G_RS16865

36. 6-thioinosine 5-monophosphate:NAD+ oxidoreductase
   6-Thioinosine 5-monophosphate + H2O + NAD+ <=> 6-Thioxanthine 5-monophosphate + H+ + NADH  (cytosol)
   Genes: WP_001299507.1

37. ATP:viomycin O-phosphotransferase
   ATP + Viomycin <=> ADP + H+ + O-Phosphoviomycin  (cytosol)
   Genes: A17G_RS17985 or WP_000002907.1

Subsystem: Xenobiotics metabolism